Glycine, serine and threonine metabolism in Shuttleworthella satelles DSM 14600
Subsystem of 626523.3 (emmamglass/ProbioticsAndWomensHealth), a genome-scale metabolic model of Shuttleworthella satelles DSM 14600. It holds 16 reactions and 18 genes.
The model file names no subsystems; reactions are grouped by the subsystem or pathway that their identifiers have in BiGG, VMH, KEGG or MetaCyc, so a group may be only a fragment of its pathway.
Identifiers like bfi:CIY_33220 are KEGG genes, often of other species, which seem to stand in for this genome's matching genes.

reaction | equation | compartment | EC | gene rule | PMID
Phosphoglycerate Dehydrogenase | NAD + 3-Phosphoglycerate ⇌ 3-Phosphonooxypyruvate + NADH + H+ | cytosol | 1.1.1.95 | bfi:CIY_33220 or meg:DKB62_07100 | -
3Php Transaminase | phosphoserine + 2-Oxoglutarate ⇌ L-Glutamate + 3-Phosphonooxypyruvate | cytosol | 2.6.1.52 | ere:EUBREC_1875 | -
L-2,4-diaminobutyrate:2-oxoglutarate 4-aminotransferase | L-Glutamate + L-Aspartate4-semialdehyde ⇌ L-2,4-Diaminobutyrate + 2-Oxoglutarate | cytosol | 2.6.1.-, 2.6.1.76 | plu:plu2191 | -
Homoserine Dehydrogenase | L-Homoserine + NAD ⇌ L-Aspartate4-semialdehyde + NADH + H+ | cytosol | 1.1.1.3 | rix:RO1_16460 | -
Homoserine Dehydrogenase | NADP + L-Homoserine ⇌ NADPH + H+ + L-Aspartate4-semialdehyde | cytosol | 1.1.1.3 | rix:RO1_16460 | -
Aspartate-Semialdehyde Dehydrogenase | NADPH + H+ + 4-Phospho-L-aspartate ⇌ NADP + Phosphate + L-Aspartate4-semialdehyde | cytosol | 1.2.1.11 | kci:CKCE_0405 or rim:ROI_24570 | -
Aspartate Kinase | ATP + L-Aspartate ⇌ 4-Phospho-L-aspartate + ADP | cytosol | 2.7.2.4 | lrm:LRC_18430 | -
L-O-Phosphoserine phosphohydrolase | H2O + phosphoserine → Phosphate + L-Serine | cytosol | 3.1.3.3 | ere:EUBREC_2971 or pxv:FXF36_06760 | -
L-Serine Ammonia-Lyase | L-Serine → NH3 + Pyruvate | cytosol | 4.2.1.13, 4.3.1.17, 4.3.1.19 | pxv:FXF36_11980 or capr:EQM14_02275 or bpb:bpr_I1714 | -
5,10-Methylenetetrahydrofolate:glycine hydroxymethyltransferase | L-Serine + Tetrahydrofolate ⇌ Glycine + H2O + 5-10-Methylenetetrahydrofolate | cytosol | 2.1.2.1 | pxv:FXF36_05570 | -
Tryptophan Synthase | L-Serine + Indoleglycerol phosphate ⇌ H2O + L-Tryptophan + Glyceraldehyde3-phosphate | cytosol | 4.2.1.20 | ral:Rumal_3958 | -
ATP:L-homoserine O-phosphotransferase | ATP + L-Homoserine → ADP + H+ + O-Phospho-L-homoserine | cytosol | 2.7.1.39 | ere:EUBREC_2971 | -
O-Phospho-L-homoserine phospho-lyase (adding water) | O-Phospho-L-homoserine + H2O → Phosphate + L-Threonine | cytosol | 4.2.3.1, 4.2.99.2 | rix:RO1_15390 | -
L-serine dehydratase | L-Threonine → 2-Oxobutyrate + NH3 | cytosol | 4.3.1.19 | pxv:FXF36_11980 | -
Creatine amidinohydrolase | Creatine + H2O → Urea + Sarcosine | cytosol | 3.5.3.3 | mph:MLP_20240 | -
SARCOX-RXN | Sarcosine + H2O + O2 → H2O2 + Glycine + Formaldehyde | cytosol | 1.5.3.1 | ctc:CTC_02435 | -

Genes: pxv:FXF36_11980, capr:EQM14_02275, bpb:bpr_I1714, bfi:CIY_33220, meg:DKB62_07100, rix:RO1_15390, rix:RO1_16460, ere:EUBREC_1875, lrm:LRC_18430, pxv:FXF36_05570, kci:CKCE_0405, rim:ROI_24570, ctc:CTC_02435, ere:EUBREC_2971, pxv:FXF36_06760, ral:Rumal_3958, mph:MLP_20240, plu:plu2191